Folate biosynthesis - Rossellomorea sp. DA94
KEGG pathway rod00790
Organism: Rossellomorea sp. DA94 (Prokaryotes > Bacteria > Bacilli > Rossellomorea)
The steps and any description are KEGG's general ones. This genome's genes are matched to them by orthology.
Only part of this genome's gene assignments is listed here.
Class: Metabolism > Metabolism of cofactors and vitamins

PreQ1 biosynthesis, GTP => 7-Aminomethyl-7-deazaguanine (module M00988, complete in this genome)
1) GTP => Formamidopyrimidine nucleoside triphosphate. GTP + H2O <=> Formamidopyrimidine nucleoside triphosphate (R00428, EC 3.5.4.16). Catalysed by GTP cyclohydrolase IA: folE (P8596_14490).
2) Formamidopyrimidine nucleoside triphosphate => 2,5-Diaminopyrimidine nucleoside triphosphate. Formamidopyrimidine nucleoside triphosphate + H2O <=> 2,5-Diaminopyrimidine nucleoside triphosphate + Formate (R05046, EC 3.5.4.16). Catalysed by GTP cyclohydrolase IA: folE.
3) 2,5-Diaminopyrimidine nucleoside triphosphate <=> 2,5-Diamino-6-(5'-triphosphoryl-3',4'-trihydroxy-2'-oxopentyl)-amino-4-oxopyrimidine (R05048, EC 3.5.4.16). Catalysed by GTP cyclohydrolase IA: folE.
4) 2,5-Diamino-6-(5'-triphosphoryl-3',4'-trihydroxy-2'-oxopentyl)-amino-4-oxopyrimidine => 7,8-Dihydroneopterin 3'-triphosphate. 7,8-Dihydroneopterin 3'-triphosphate + H2O <=> 2,5-Diamino-6-(5'-triphosphoryl-3',4'-trihydroxy-2'-oxopentyl)-amino-4-oxopyrimidine (R04639, EC 3.5.4.16). Catalysed by GTP cyclohydrolase IA: folE.
5) 7,8-Dihydroneopterin 3'-triphosphate => 6-Carboxy-5,6,7,8-tetrahydropterin. 7,8-Dihydroneopterin 3'-triphosphate + H2O <=> 6-Carboxy-5,6,7,8-tetrahydropterin + Acetaldehyde + Triphosphate (R09959, EC 4.1.2.50). Catalysed by 6-pyruvoyltetrahydropterin/6-carboxytetrahydropterin synthase: queD (P8596_09030).
6) 6-Carboxy-5,6,7,8-tetrahydropterin => 7-Carboxy-7-carbaguanine. 6-Carboxy-5,6,7,8-tetrahydropterin <=> 7-Carboxy-7-carbaguanine + Ammonia (R10002, EC 4.3.99.3). Catalysed by 7-carboxy-7-deazaguanine synthase: queE (P8596_09035).
7) 7-Carboxy-7-carbaguanine => 7-Cyano-7-carbaguanine. 2 ATP + Ammonia + 7-Carboxy-7-carbaguanine <=> 2 AMP + 2 Diphosphate + 7-Cyano-7-carbaguanine (R09978, EC 6.3.4.20). Catalysed by 7-cyano-7-deazaguanine synthase: queC (P8596_09025).
8) 7-Cyano-7-carbaguanine => 7-Aminomethyl-7-carbaguanine. 7-Aminomethyl-7-carbaguanine + 2 NADP+ <=> 7-Cyano-7-carbaguanine + 2 NADPH + 2 H+ (R07605, EC 1.7.1.13). Catalysed by 7-cyano-7-deazaguanine reductase: queF (P8596_02800).

Further reactions
* 7,8-Dihydroneopterin => 6-(Hydroxymethyl)-7,8-dihydropterin. 7,8-Dihydroneopterin <=> Glycolaldehyde + 6-(Hydroxymethyl)-7,8-dihydropterin (R03504, EC 4.1.2.25). Catalysed by 7,8-dihydroneopterin aldolase/epimerase/oxygenase: folB (P8596_00470).
* 6-(Hydroxymethyl)-7,8-dihydropterin => 6-Hydroxymethyl-7,8-dihydropterin diphosphate. ATP + 6-(Hydroxymethyl)-7,8-dihydropterin <=> AMP + 6-Hydroxymethyl-7,8-dihydropterin diphosphate (R03503, EC 2.7.6.3). Catalysed by 2-amino-4-hydroxy-6-hydroxymethyldihydropteridine diphosphokinase: folK (P8596_00475).
* 6-(Hydroxymethyl)-7,8-dihydropterin => Dihydropteroate. 6-(Hydroxymethyl)-7,8-dihydropterin + 4-Aminobenzoate <=> Dihydropteroate + H2O (R03066, EC 2.5.1.15). Catalysed by dihydropteroate synthase: folP (P8596_00465).
* 6-Hydroxymethyl-7,8-dihydropterin diphosphate => Dihydropteroate. 6-Hydroxymethyl-7,8-dihydropterin diphosphate + 4-Aminobenzoate <=> Diphosphate + Dihydropteroate (R03067, EC 2.5.1.15). Catalysed by dihydropteroate synthase: folP.
* 7,8-Dihydroneopterin 3'-triphosphate => 6-Pyruvoyltetrahydropterin. 7,8-Dihydroneopterin 3'-triphosphate <=> 6-Pyruvoyltetrahydropterin + Triphosphate (R04286, EC 4.2.3.12). Catalysed by 6-pyruvoyltetrahydropterin/6-carboxytetrahydropterin synthase: queD.
* GTP => (8S)-3',8-Cyclo-7,8-dihydroguanosine 5'-triphosphate. GTP + S-Adenosyl-L-methionine + Reduced acceptor <=> (8S)-3',8-Cyclo-7,8-dihydroguanosine 5'-triphosphate + 5'-Deoxyadenosine + L-Methionine + Acceptor (R09394, EC 4.1.99.22). Catalysed by GTP 3',8-cyclase: moaA (P8596_18930).
* (8S)-3',8-Cyclo-7,8-dihydroguanosine 5'-triphosphate => Precursor Z. (8S)-3',8-Cyclo-7,8-dihydroguanosine 5'-triphosphate + H2O <=> Precursor Z + Diphosphate (R11372, EC 4.6.1.17). Catalysed by cyclic pyranopterin monophosphate synthase: moaC (P8596_18945).
* 7,8-Dihydroneopterin => 7,8-Dihydroxanthopterin. 7,8-Dihydroneopterin + Oxygen <=> 7,8-Dihydroxanthopterin + Formate + Glycolaldehyde (R11037, EC 1.13.11.81). Catalysed by 7,8-dihydroneopterin aldolase/epimerase/oxygenase: folB.
* 7,8-Dihydroneopterin <=> 7,8-Dihydromonapterin (R11073, EC 5.1.99.8). Catalysed by 7,8-dihydroneopterin aldolase/epimerase/oxygenase: folB.
* 4-Amino-4-deoxychorismate => 4-Aminobenzoate. 4-Amino-4-deoxychorismate <=> 4-Aminobenzoate + Pyruvate (R05553, EC 4.1.3.38). Catalysed by 4-amino-4-deoxychorismate lyase: pabC (P8596_00460).
* Chorismate => 4-Amino-4-deoxychorismate. Chorismate + 2 L-Glutamine + H2O <=> 4-Amino-4-deoxychorismate + 2 L-Glutamate + Ammonia (R12939, EC 2.6.1.123). Catalysed by 4-amino-4-deoxychorismate synthase (2-amino-4-deoxychorismate-forming) component II: pabA (P8596_00455); 4-amino-4-deoxychorismate synthase (2-amino-4-deoxychorismate-forming) component I: pabB (P8596_00450).

Modules complete in this genome
* PreQ1 biosynthesis, GTP => 7-Aminomethyl-7-deazaguanine (M00988)
